Oscillatoria-nigro-viridis (paromita98/RECONSTRUCTION-OF-GENOME-SCALE-METABOLIC-MODEL): L-tyrosine biosynthesis III
Organism: an organism or community that the file does not name
3 reactions and 2 genes.

1. Chorismate pyruvatemutase, EC 5.4.99.5
   Chorismate → Prephenate  (cytosol)

2. L-arogenate:2-oxoglutarate aminotransferase, EC 2.6.1.78
   Oxaloacetate + Pretyrosine ⇌ L-Aspartate + Prephenate  (cytosol)
   Genes: NC_019729_1_1965536_1966696 or NC_019729_1_4043590_4044735

3. L-arogenate:2-oxoglutarate aminotransferase, EC 2.6.1.79
   2-Oxoglutarate + Pretyrosine ⇌ L-Glutamate + Prephenate  (cytosol)
   Genes: NC_019729_1_1965536_1966696

Genes: NC_019729_1_1965536_1966696, NC_019729_1_4043590_4044735